A KEGG organism pathway
Organism: Candidatus Pinguicoccus supinus (Prokaryotes > Bacteria > Verrucomicrobiota > Pinguicoccus)
Genes are placed on KEGG's reference pathway by orthology. The organism may not use every step.
Only part of this genome's gene assignments is listed here.

[Reactions]
  Acetyl-CoA <=> Malonyl-CoA. ATP + Acetyl-CoA + HCO3- <=> ADP + Orthophosphate + Malonyl-CoA (R00742, EC 6.4.1.2). Catalysed by acetyl-CoA carboxylase carboxyl transferase subunit alpha: E5P55_00345.

The pathway described above: Microbial metabolism in diverse environments - Candidatus Pinguicoccus supinus
KEGG pathway psup01120
Class: Pathway map
